One subsystem of Path2Models BMID000000142264, a genome-scale metabolic model of Helicobacter pylori 2018: 16 reactions and 10 genes.
The model assigns no subsystems; reactions are grouped by the KEGG pathway of their KEGG reaction, so a group may be only a fragment of its pathway. Arrows are two-way because the pipeline did not curate directions.

1. Biotinyl-5'-AMP:apo-[carboxylase] ligase (AMP-forming), EC 6.3.4.10, 6.3.4.11, 6.3.4.15, 6.3.4.9
   H(+) + AMP + Holo-[carboxylase] <-> biotinyl-5'-AMP + Apo-[carboxylase]  (intracellular)
   Genes: hp2018_1097

2. biotin:CoA ligase (AMP-forming), EC 6.2.1.11, 6.3.4.10, 6.3.4.11, 6.3.4.15, 6.3.4.9
   H(+) + ATP + biotin <-> diphosphate(3-) + biotinyl-5'-AMP  (intracellular)
   Genes: hp2018_1097

3. 7,8-Diaminononanoate:carbon-dioxide cyclo-ligase, EC 6.3.3.3
   3 H(+) + dethiobiotin(1-) + ADP + phosphate <-> 7,8-diaminononanoate cation + CO(2) + ATP  (intracellular)
   Genes: hp2018_0033

4. 6-Carboxyhexanoyl-CoA:L-alanine C-carboxyhexanoyltransferase (decarboxylating), EC 2.3.1.47
   H(+) + L-alanine zwitterion + pimeloyl-CoA(5-) <-> 8-amino-7-oxononanoic acid zwitterion + CoA + CO(2)  (intracellular)
   Genes: hp2018_0588

5. S-Adenosyl-L-methionine:8-amino-7-oxononanoate aminotransferase, EC 2.6.1.62
   8-amino-7-oxononanoic acid zwitterion + S-adenosyl-L-methionine <-> 7,8-diaminononanoate cation + S-adenosyl-4-methylthio-2-oxobutanoate  (intracellular)
   Genes: hp2018_0960

6. RXN-11484.c, EC 2.3.1.47
   8-amino-7-oxononanoic acid zwitterion + CO(2) + holo-[acyl-carrier protein] <-> Pimelyl-[acyl-carrier protein] + L-alanine zwitterion  (intracellular)
   Genes: hp2018_0588

7. glutaryl-[acp]-methyl-ester:malonyl-[acyl-carrier protein] C-acyltransferase (decarboxylating), EC 2.3.1.179, 2.3.1.41
   CO(2) + holo-[acyl-carrier protein] + 3-Ketopimeloyl-[acp] methyl ester <-> carboxyacetyl-[acyl-carrier protein] + Glutaryl-[acp] methyl ester  (intracellular)
   Genes: hp2018_0544

8. glutaryl-[acp]-methyl-ester:NADP+ oxidoreductase, EC 1.3.1.10
   H(+) + NADPH + Enoylglutaryl-[acp] methyl ester <-> NADP(+) + Glutaryl-[acp] methyl ester  (intracellular)
   Genes: hp2018_0202

9. 3-hydroxyglutaryl-[acp]-methyl-ester:NADP+ oxidoreductase, EC 1.1.1.100
   H(+) + NADPH + 3-Ketoglutaryl-[acp] methyl ester <-> NADP(+) + 3-Hydroxyglutaryl-[acp] methyl ester  (intracellular)
   Genes: hp2018_0546

10. 3-hydroxyglutaryl-[acp]-methyl-ester hydro-lyase, EC 4.2.1.59
   H2O + Enoylglutaryl-[acp] methyl ester <-> 3-Hydroxyglutaryl-[acp] methyl ester  (intracellular)
   Genes: hp2018_1339

11. 3-hydroxypimeloyl-[acp]-methyl-ester:NADP+ oxidoreductase, EC 1.1.1.100
   H(+) + NADPH + 3-Ketopimeloyl-[acp] methyl ester <-> NADP(+) + 3-Hydroxypimeloyl-[acp] methyl ester  (intracellular)
   Genes: hp2018_0546

12. 3-hydroxypimeloyl-[acp]-methyl-ester hydro-lyase, EC 4.2.1.59
   H2O + Enoylpimeloyl-[acp] methyl ester <-> 3-Hydroxypimeloyl-[acp] methyl ester  (intracellular)
   Genes: hp2018_1339

13. pimelyl-[acyl-carrier protein]-methyl-ester:NADP+ oxidoreductase, EC 1.3.1.10
   H(+) + NADPH + Enoylpimeloyl-[acp] methyl ester <-> Pimelyl-[acyl-carrier protein] methyl ester + NADP(+)  (intracellular)
   Genes: hp2018_0202

14. S-adenosyl-L-methionine:malonyl-CoA O-methyltransferase, EC 2.1.1.197
   H(+) + S-adenosyl-L-homocysteine + Malonyl-[acp] methyl ester <-> S-adenosyl-L-methionine + carboxyacetyl-[acyl-carrier protein]  (intracellular)
   Genes: hp2018_1217

15. dethiobiotin:sulfur sulfurtransferase, EC 2.8.1.6
   2 H(+) + dethiobiotin(1-) + 2 S-adenosyl-L-methionine + 2 e(-) + a sulfur acceptor <-> biotin + 2 5'-deoxyadenosine + 2 L-methionine zwitterion  (intracellular)
   Genes: hp2018_1348

16. malonyl-[acyl-carrier protein]-methyl-ester:malonyl-[acyl-carrier protein] C-acyltransferase, EC 2.3.1.179, 2.3.1.41
   CO(2) + holo-[acyl-carrier protein] + 3-Ketoglutaryl-[acp] methyl ester <-> carboxyacetyl-[acyl-carrier protein] + Malonyl-[acp] methyl ester  (intracellular)
   Genes: hp2018_0544

Subsystem: Biotin metabolism